Acidithiobacillus_caldus_ac_classic_2_SEED_model (wupeng1998/Acidithiobacillus-Ameehan): Pyrimidine metabolism
Organism: Acidithiobacillus caldus
30 reactions and 29 genes.
The model file names no subsystems; reactions are grouped by the subsystem or pathway that their identifiers have in BiGG, VMH, KEGG or MetaCyc, so a group may be only a fragment of its pathway.

1. ATP:CMP phosphotransferase, EC 2.7.4.14, 2.7.4.25
   ATP + CMP + H+ ⇌ ADP + CDP  (cytosol_0)
   Genes: fig|6666666.949559.peg.1926

2. 2'-Deoxycytidine diphosphate:oxidized-thioredoxin 2'-oxidoreductase, EC 1.17.4.1
   CDP + trdrd → H2O + dCDP + trdox  (cytosol_0)
   Genes: fig|6666666.949559.peg.468 or fig|6666666.949559.peg.467

3. ATP dCDP phosphotransferase, EC 2.7.4.6
   ATP + dCDP ⇌ ADP + dCTP  (cytosol_0)
   Genes: fig|6666666.949559.peg.2155

4. dCTP aminohydrolase, EC 3.5.4.13
   H2O + H+ + dCTP → NH3 + dUTP  (cytosol_0)
   Genes: fig|6666666.949559.peg.373

5. ATP dUDP phosphotransferase, EC 2.7.4.6
   ATP + dUDP ⇌ ADP + dUTP  (cytosol_0)
   Genes: fig|6666666.949559.peg.2155

6. dUTP nucleotidohydrolase, EC 3.6.1.19, 3.6.1.23
   H2O + dUTP → PPi + 2 H+ + dUMP  (cytosol_0)
   Genes: fig|6666666.949559.peg.371 or fig|6666666.949559.peg.190

7. ATP dUMP phosphotransferase, EC 2.7.4.4, 2.7.4.9
   ATP + H+ + dUMP ⇌ ADP + dUDP  (cytosol_0)
   Genes: fig|6666666.949559.peg.1708

8. 2 Deoxyuridine 5 monophosphate phosphohydrolase, EC 3.1.3.5
   H2O + dUMP → Phosphate + Deoxyuridine  (cytosol_0)
   Genes: fig|6666666.949559.peg.1155

9. 5,10-Methylenetetrahydrofolate:dUMP C-methyltransferase, EC 2.1.1.45
   dUMP + 5-10-Methylenetetrahydrofolate → Dihydrofolate + dTMP  (cytosol_0)
   Genes: unknown gene

10. ATP:dTMP phosphotransferase, EC 2.7.4.12, 2.7.4.13, 2.7.4.9
   ATP + H+ + dTMP ⇌ ADP + dTDP  (cytosol_0)
   Genes: fig|6666666.949559.peg.176

11. ATP dTDP phosphotransferase, EC 2.7.4.6
   ATP + dTDP ⇌ ADP + TTP  (cytosol_0)
   Genes: fig|6666666.949559.peg.2155

12. ATP dCMP phosphotransferase, EC 2.7.4.14, 2.7.4.25
   ATP + H+ + dCMP ⇌ ADP + dCDP  (cytosol_0)
   Genes: fig|6666666.949559.peg.1926

13. NADPH oxidized thioredoxin oxidoreductase, EC 1.6.4.5, 1.8.1.9
   NADPH + H+ + trdox ⇌ NADP + trdrd  (cytosol_0)
   Genes: fig|6666666.949559.peg.354

14. 2 Deoxyuridine 5 diphosphate oxidized thioredoxin 2 oxidoreductase, EC 1.17.4.1
   UDP + trdrd → H2O + dUDP + trdox  (cytosol_0)
   Genes: fig|6666666.949559.peg.468 or fig|6666666.949559.peg.467

15. ATP CDP phosphotransferase, EC 2.7.4.6
   ATP + CDP ⇌ ADP + CTP  (cytosol_0)
   Genes: fig|6666666.949559.peg.2155

16. UTP:ammonia ligase(ADP-forming), EC 6.3.4.2
   ATP + NH3 + UTP ⇌ ADP + Phosphate + CTP + 2 H+  (cytosol_0)
   Genes: fig|6666666.949559.peg.2481 or fig|6666666.949559.peg.333

17. CTP aminohydrolase, EC 3.5.4.13
   H2O + CTP + H+ → NH3 + UTP  (cytosol_0)
   Genes: fig|6666666.949559.peg.373

18. UTP L glutamine amido ligase ADP forming, EC 6.3.4.2
   H2O + ATP + L-Glutamine + UTP → ADP + Phosphate + L-Glutamate + CTP + 2 H+  (cytosol_0)
   Genes: fig|6666666.949559.peg.2481 or fig|6666666.949559.peg.333

19. ATP UDP phosphotransferase, EC 2.7.4.6
   ATP + UDP ⇌ ADP + UTP  (cytosol_0)
   Genes: fig|6666666.949559.peg.2155

20. Orotidine 5 phosphate diphosphate phospho alpha D ribosyl transferase, EC 2.4.2.10
   PRPP + Orotate → PPi + H+ + Orotidylic acid  (cytosol_0)
   Genes: fig|6666666.949559.peg.1931 or fig|6666666.949559.peg.2007

21. orotidine 5 phosphate carboxy lyase UMP forming, EC 4.1.1.23
   H+ + Orotidylic acid → CO2 + UMP  (cytosol_0)
   Genes: fig|6666666.949559.peg.1930

22. ATP UMP phosphotransferase, EC 2.7.4.14, 2.7.4.22, 2.7.4.4
   ATP + H+ + UMP ⇌ ADP + UDP  (cytosol_0)
   Genes: fig|6666666.949559.peg.1329 or fig|6666666.949559.peg.1708

23. (S)-Dihydroorotate amidohydrolase, EC 3.5.2.3
   H2O + S-Dihydroorotate ⇌ H+ + N-Carbamoyl-L-aspartate  (cytosol_0)
   Genes: fig|6666666.949559.peg.708 or fig|6666666.949559.peg.820

24. ITP:cytidine 5'-phosphotransferase, EC 2.7.1.48
   ITP + Cytidine ⇌ CMP + H+ + IDP  (cytosol_0)
   Genes: fig|6666666.949559.peg.1926

25. uracil hydro lyase adding D ribose 5 phosphatepseudouridine 5 phosphate forming, EC 3.2.-.-, 4.2.1.70
   Uracil + ribose-5-phosphate → H2O + Pseudouridine 5'-phosphate  (cytosol_0)
   Genes: (fig|6666666.949559.peg.342 and fig|6666666.949559.peg.2000) or unknown genes and fig|6666666.949559.peg.1429 and unknown gene and fig|6666666.949559.peg.2039 and fig|6666666.949559.peg.1984)

26. UMP diphosphate phospho alpha D ribosyltransferase, EC 2.4.2.9
   Uracil + PRPP → PPi + H+ + UMP  (cytosol_0)
   Genes: fig|6666666.949559.peg.710 and fig|6666666.949559.peg.710

27. hydrogen carbonate L glutamine amido ligase ADP forming carbamate phosphorylating, EC 6.3.5.5
   H2O + 2 ATP + L-Glutamine + H2CO3 → 2 ADP + Phosphate + L-Glutamate + 2 H+ + Carbamoylphosphate  (cytosol_0)
   Genes: fig|6666666.949559.peg.187 and fig|6666666.949559.peg.188

28. Carbamoyl-phosphate:L-aspartate carbamoyltransferase, EC 2.1.3.2
   L-Aspartate + Carbamoylphosphate → Phosphate + H+ + N-Carbamoyl-L-aspartate  (cytosol_0)
   Genes: fig|6666666.949559.peg.709

29. Deoxycytidine aminohydrolase, EC 3.5.4.14, 3.5.4.5
   H2O + H+ + Deoxycytidine → NH3 + Deoxyuridine  (cytosol_0)
   Genes: fig|6666666.949559.peg.2305

30. Cytidine aminohydrolase, EC 3.5.4.5
   H2O + H+ + Cytidine → NH3 + Uridine  (cytosol_0)
   Genes: fig|6666666.949559.peg.2305

Genes: fig|6666666.949559.peg.1926, fig|6666666.949559.peg.2155, fig|6666666.949559.peg.1930, fig|6666666.949559.peg.1931, fig|6666666.949559.peg.2007, fig|6666666.949559.peg.708, fig|6666666.949559.peg.820, fig|6666666.949559.peg.342, fig|6666666.949559.peg.2000, fig|6666666.949559.peg.1429, fig|6666666.949559.peg.2039, fig|6666666.949559.peg.1984, fig|6666666.949559.peg.710, fig|6666666.949559.peg.2481, fig|6666666.949559.peg.333, fig|6666666.949559.peg.709, fig|6666666.949559.peg.373, fig|6666666.949559.peg.187, fig|6666666.949559.peg.188, fig|6666666.949559.peg.1708, fig|6666666.949559.peg.2305, fig|6666666.949559.peg.468, fig|6666666.949559.peg.467, fig|6666666.949559.peg.1155, fig|6666666.949559.peg.1329, fig|6666666.949559.peg.371, fig|6666666.949559.peg.190, fig|6666666.949559.peg.176, fig|6666666.949559.peg.354